2013777.0 (lanl/friendlyNets): Fructose and mannose metabolism
Organism: Firmicutes bacterium HGW-Firmicutes-16
5 reactions and 4 genes.
The model file names no subsystems; reactions are grouped by the subsystem or pathway that their identifiers have in BiGG, VMH, KEGG or MetaCyc, so a group may be only a fragment of its pathway.

1. ATP:D-mannose 6-phosphotransferase (rxn00975_c0), EC 2.7.1.1, 2.7.1.7
   D-Mannose + ATP → D-mannose-6-phosphate + ADP + H+  (cytosol)
   Genes: PKM72126.1

2. D-Mannose 6-phosphate 1,6-phosphomutase (rxn01329_c0), EC 5.4.2.8
   D-mannose-6-phosphate ⇌ D-Mannose1-phosphate  (cytosol)
   Genes: PKM74304.1 or PKM71763.1

3. GTP:alpha-D-mannose-1-phosphate guanylyltransferase (rxn00641_c0), EC 2.7.7.13
   GTP + D-Mannose1-phosphate → GDP-mannose + PPi  (cytosol)
   Genes: PKM74304.1

4. GDP:D-mannose-1-phosphate guanylyltransferase (rxn00640_c0), EC 2.7.7.22
   GDP + D-Mannose1-phosphate → Phosphate + GDP-mannose  (cytosol)
   Genes: PKM74304.1

5. D-Fructose 1-phosphate D-glyceraldehyde-3-phosphate-lyase (rxn01870_c0), EC 4.1.2.13
   D-fructose-1-phosphate ⇌ D-Glyceraldehyde + Glycerone-phosphate  (cytosol)
   Genes: PKM73848.1

Genes: PKM74304.1, PKM72126.1, PKM73848.1, PKM71763.1